Organism: Homo sapiens
Category: Metabolic

Description:
A triglyceride (TG, triacylglycerol, TAG, or triacylglyceride) is an ester derived from glycerol and three fatty acids. Triglycerides are the main constituents of body fat in humans and other animals, as well as vegetable fat. They are also present in the blood to enable the bidirectional transference of adipose fat and blood glucose from the liver, and are a major component of human skin oils. (Wikipedia) De novo biosynthesis of triglycerides is also known as the phosphatidic acid pathway, and it is mainly associated with the liver and adipose tissue. All membrane-localized enzymes are coloured dark green in the image. First, dihydroxyacetone phosphate (or glycerone phosphate) from glycolysis is used by the cytosolic enzyme glycerol-3-phosphate dehydrogenase [NAD(+)] to synthesize sn-glycerol 3-phosphate. Second, the mitochondrial outer membrane enzyme glycerol-3-phosphate acyltransferase esterifies an acyl-group to the sn-1 position of sn-glycerol 3-phosphate to form 1-acyl-sn-glycerol 3-phosphate (lysophosphatidic acid or LPA). The next three steps are localized to the endoplasmic reticulum membrane. The enzyme 1-acyl-sn-glycerol-3-phosphate acyltransferase converts LPA into phosphatidic acid (1,2-diacyl-sn-glycerol 3-phosphate) by esterifying an acyl-group to the sn-2 position of the glycerol backbone. Next, magnesium-dependent phosphatidate phosphatase catalyzes the conversion of phosphatidic acid into diacylglycerol. Last, the enzyme diacylglycerol O-acyltransferase synthesizes triacylglycerol from diacylglycerol and a fatty acyl-CoA.

Reactions and transport:
1. NADH + Dihydroxyacetone phosphate + Hydrogen Ion => NAD + Glycerol 3-phosphate; enzyme: Glycerol-3-phosphate dehydrogenase [NAD(+)], cytoplasmic (GPD1)
2. Palmityl-CoA + Glycerol 3-phosphate => Coenzyme A + LPA(16:0/0:0); enzyme: Glycerol-3-phosphate acyltransferase 1, mitochondrial (GPAM)
3. LPA(16:0/0:0) + Tetradecanoyl-CoA => Coenzyme A + PA(16:0/14:0); enzyme: 1-acyl-sn-glycerol-3-phosphate acyltransferase alpha (AGPAT1)
4. Water + PA(16:0/14:0) => DG(16:0/14:0/0:0) + Phosphate; enzyme: Phosphatidate phosphatase LPIN1 (LPIN1)
5. DG(16:0/14:0/0:0) + Eicosadienoyl-CoA => Coenzyme A + TG(16:0/14:0/20:2(11Z,14Z)); enzyme: Diacylglycerol O-acyltransferase 1 (DGAT1)

Linked pathways:
Glycolysis via Dihydroxyacetone phosphate

Proteins:
Glycerol-3-phosphate acyltransferase 1, mitochondrial (GPAM, Q9HCL2); Glycerol-3-phosphate dehydrogenase [NAD(+)], cytoplasmic (GPD1, P21695); 1-acyl-sn-glycerol-3-phosphate acyltransferase alpha (AGPAT1, Q99943); Diacylglycerol O-acyltransferase 1 (DGAT1, O75907); Phosphatidate phosphatase LPIN1 (LPIN1, Q14693)

Metabolites:
Coenzyme A; DG(16:0/14:0/0:0); Dihydroxyacetone phosphate; Eicosadienoyl-CoA; Glycerol 3-phosphate; Hydrogen Ion; LPA(16:0/0:0); NAD; NADH; PA(16:0/14:0); Palmityl-CoA; Phosphate; TG(16:0/14:0/20:2(11Z,14Z)); Tetradecanoyl-CoA; Water

References:
PMID 18238778, PMID 21873652, PMID 16214399, PMID 8944226, PMID 24549054, PMID 7772607, PMID 14702039, PMID 17974005

Pathway: De Novo Triacylglycerol Biosynthesis TG(16:0/14:0/20:2(11Z,14Z)) (SMP0032729, PW033629)